model_updatedBiggDatabase (BioSystemsUM/bit-analysis): Reactions with no subsystem (part 6 of 7)
Organism: an organism or community that the file does not name
1003 reactions and 472 genes.

704. e4p c+xu5p D c⇌f6p c+g3p c (TKT2__cytop), EC 2.2.1.1
   xu5p D c D-Xylulose 5-phosphate + e4p c D-Erythrose 4-phosphate ⇌ g3p c Glyceraldehyde 3-phosphate + f6p c D-Fructose 6-phosphate  (cytosol)
   Genes: NP_215965

705. g3p c→mthgxl c+pi c (MGSA2__cytop)
   g3p c Glyceraldehyde 3-phosphate → mthgxl c Methylglyoxal + pi c Phosphate  (cytosol)

706. dhap c⇌g3p c (TPI__cytop), EC 5.3.1.1
   dhap c Dihydroxyacetone phosphate ⇌ g3p c Glyceraldehyde 3-phosphate  (cytosol)
   Genes: NP_215954

707. g3p c+gln L c+r5p c→pydx5p c+unk2 BS c (PYRIS__cytop)
   r5p c Alpha-D-Ribose 5-phosphate + g3p c Glyceraldehyde 3-phosphate + gln L c L-Glutamine → pydx5p c Pyridoxal 5'-phosphate + unk2 BS c Unknown 2 C5H17O11NP  (cytosol)

708. ala D c+pydx5p c→pyam5p c+pyr c (ALATA_D2__cytop)
   pydx5p c Pyridoxal 5'-phosphate + ala D c D-Alanine → pyam5p c Pyridoxamine 5'-phosphate + pyr c Pyruvate  (cytosol)

709. prpp c+ura c→ppi c+ump c (UPPRT__cytop), EC 2.4.2.9
   ura c Uracil + prpp c 5-Phospho-alpha-D-ribose 1-diphosphate → ppi c Diphosphate + ump c UMP C9H11N2O9P  (cytosol)
   Genes: NP_215895 or NP_217826

710. 8.0ipdp c+ttc ggdp c→8.0ppi c+ddcpdp c (DDPDPS__cytop)
   ttc ggdp c Trans,trans,cis-Geranylgeranyl diphosphate + 8 ipdp c Isopentenyl diphosphate → 8 ppi c Diphosphate + ddcpdp c Dodecaprenyldiphosphate  (cytosol)

711. 7.0ipdp c+tcggrpp c→7.0ppi c+dtpcudcpp c (IPDPUPT__cytop)
   7 ipdp c Isopentenyl diphosphate + tcggrpp c Trans trans cis Geranylgeranyl pyrophosphate C20H33O7P2 → 7 ppi c Diphosphate + dtpcudcpp c Di trans poly cis Undecaprenyl diphosphate C55H89O7P2  (cytosol)
   Genes: NP_215602 or NP_216877

712. hpyr c⇌2h3oppan c (HPYRI__cytop), EC 5.3.1.22
   hpyr c Hydroxypyruvate ⇌ 2h3oppan c 2-Hydroxy-3-oxopropanoate  (cytosol)

713. h2o c+ttetdec2enoylcoa c⇌m3yristcoa c (TTH__cytop)
   ttetdec2enoylcoa_c_Trans tetradec-2-enoyl-coa + h2o c H2O H2O ⇌ m3yristcoa c (S)-3-Hydroxytetradecanoyl-CoA  (cytosol)

714. cyan c+tsul c→h c+so3 c+tcynt c (CYANST__cytop), EC 2.8.1.1
   cyan c Hydrogen cyanide + tsul c Thiosulfate → h c H+ + tcynt c Thiocyanate + so3 c Sulfite  (cytosol)
   Genes: NP_215330 or NP_217633 or NP_217800 or NP_216807

715. acser c+tsul c→ac c+scys L c (SLCYSS__cytop), EC 2.5.1.47
   acser c O-Acetyl-L-serine + tsul c Thiosulfate → ac c Acetate + scys L c S-Sulfo-L-cysteine  (cytosol)
   Genes: YP_177868 or NP_214905 or NP_215595 or YP_177762 or NP_217857 or NP_215852

716. h2o c+ncam c→nac c+nh4 c (NNAM__cytop), EC 3.5.1.19
   ncam c Nicotinamide + h2o c H2O H2O → nac c Nicotinate + nh4 c Ammonium  (cytosol)
   Genes: NP_216559

717. ru5p D c⇌xu5p D c (RPE__cytop), EC 5.1.3.1
   ru5p D c D-Ribulose 5-phosphate ⇌ xu5p D c D-Xylulose 5-phosphate  (cytosol)
   Genes: NP_215924

718. ru5p L c⇌xu5p D c (RBP4E__cytop), EC 5.1.3.4
   ru5p L c L-Ribulose 5-phosphate ⇌ xu5p D c D-Xylulose 5-phosphate  (cytosol)
   Genes: NP_215241

719. h2o c+xan c→u45imzc c (XAH__cytop)
   h2o c H2O H2O + xan c Xanthine → u45imzc c 4-ureido-5-imidazole carboxylate  (cytosol)

720. atp c+thymd c→adp c+dtmp c+h c (TMDK1__cytop), EC 2.7.1.145, 2.7.1.21
   thymd c Thymidine C10H14N2O5 + atp c ATP C10H12N5O13P3 → adp c ADP C10H12N5O10P2 + h c H+ + dtmp c DTMP C10H13N2O8P  (cytosol)

721. asp L c+atp c+trnaasp c→amp c+asptrna c+ppi c (ASPTRS__cytop), EC 6.1.1.12, 6.1.1.23
   trnaasp c TRNA(Asp) + asp L c L-Aspartate + atp c ATP C10H12N5O13P3 → amp c AMP C10H12N5O7P + asptrna c L-Aspartyl-tRNA(Asp) + ppi c Diphosphate  (cytosol)
   Genes: NP_217088

722. asp L c+h2o c+o2 c→h2o2 c+nh4 c+oaa c (ASPO1__cytop), EC 1.4.3.16, 1.4.3.2
   asp L c L-Aspartate + h2o c H2O H2O + o2 c O2 O2 → h2o2 c Hydrogen peroxide + oaa c Oxaloacetate + nh4 c Ammonium  (cytosol)
   Genes: NP_214762 or NP_216111 or NP_217835 or NP_216068

723. atp c+oaa c→adp c+co2 c+pep c (PPCK__cytop), EC 4.1.1.49
   oaa c Oxaloacetate + atp c ATP C10H12N5O13P3 → adp c ADP C10H12N5O10P2 + co2 c CO2 CO2 + pep c Phosphoenolpyruvate  (cytosol)

724. e4p c+h2o c+pep c→2dda7p c+pi c (DDPA__cytop), EC 2.5.1.54
   pep c Phosphoenolpyruvate + h2o c H2O H2O + e4p c D-Erythrose 4-phosphate → pi c Phosphate + 2dda7p c 2-Dehydro-3-deoxy-D-arabino-heptonate 7-phosphate  (cytosol)

725. 2dda7p c→3dhq c+pi c (DHQS__cytop), EC 4.2.3.4
   2dda7p c 2-Dehydro-3-deoxy-D-arabino-heptonate 7-phosphate → pi c Phosphate + 3dhq c 3-Dehydroquinate  (cytosol)
   Genes: NP_217054

726. 3dhq c→3dhsk c+h2o c (DHQTi__cytop), EC 4.2.1.10
   3dhq c 3-Dehydroquinate → 3dhsk c 3-Dehydroshikimate + h2o c H2O H2O  (cytosol)
   Genes: YP_177995 or NP_214898

727. pep c+uacgam c→pi c+uaccg c (UAGCVT__cytop), EC 2.5.1.7
   uacgam c UDP-N-acetyl-D-glucosamine + pep c Phosphoenolpyruvate → pi c Phosphate + uaccg c UDP-N-acetyl-3-O-(1-carboxyvinyl)-D-glucosamine  (cytosol)
   Genes: NP_215831

728. oaa c+pydam c→asp L c+pydx c (PYOA__cytop)
   oaa c Oxaloacetate + pydam c Pyridoxamine → pydx c Pyridoxal + asp L c L-Aspartate  (cytosol)

729. asp L c+atp c+gln L c+h2o c→amp c+asn L c+glu L c+h c+ppi c (ASNS1__cytop), EC 6.3.5.4
   asp L c L-Aspartate + atp c ATP C10H12N5O13P3 + h2o c H2O H2O + gln L c L-Glutamine → amp c AMP C10H12N5O7P + h c H+ + glu L c L-Glutamate + asn L c L-Asparagine + ppi c Diphosphate  (cytosol)
   Genes: NP_216717 or NP_218375

730. asp L c+2kmb c→met L c+oaa c (UNK5__cytop)
   asp L c L-Aspartate + 2kmb c 2-keto-4-methylthiobutyrate → met L c L-Methionine + oaa c Oxaloacetate  (cytosol)
   Genes: NP_218082 or NP_214851 or NP_216810 or NP_214589 or NP_215373 or NP_215694

731. atp c+met L c+trnamet c→amp c+mettrna c+ppi c (METTRS__cytop), EC 6.1.1.10
   met L c L-Methionine + atp c ATP C10H12N5O13P3 + trnamet c TRNA(Met) → amp c AMP C10H12N5O7P + ppi c Diphosphate + mettrna c L-Methionyl-tRNA (Met)  (cytosol)
   Genes: NP_215523

732. asp L c+o2 c→h c+h2o2 c+iasp c (ASPO6__cytop), EC 1.4.3.16
   asp L c L-Aspartate + o2 c O2 O2 → h2o2 c Hydrogen peroxide + h c H+ + iasp c Iminoaspartate  (cytosol)
   Genes: NP_214762 or NP_216111 or NP_217835 or NP_216068

733. asp L c+gtp c+imp c→dcamp c+gdp c+2.0h c+pi c (ADSS__cytop), EC 6.3.4.4
   imp c IMP C10H11N4O8P + asp L c L-Aspartate + gtp c GTP C10H12N5O14P3 → pi c Phosphate + gdp c GDP C10H12N5O11P2 + 2 h c H+ + dcamp c N6-(1,2-Dicarboxyethyl)-AMP  (cytosol)
   Genes: NP_214871

734. m5t23dopp c→h23k5mt1pp c (M523I__cytop)
   m5t23dopp c 5-(methylthio)-2,3-dioxopentyl phosphate → h23k5mt1pp c 2-hydroxy-3-keto-5-methylthio-1-phosphopentene  (cytosol)

735. h2o c+h23k5mt1pp c→2.0h c+pi c+d12h5mtp c (H23KMP__cytop)
   h23k5mt1pp c 2-hydroxy-3-keto-5-methylthio-1-phosphopentene + h2o c H2O H2O → pi c Phosphate + 2 h c H+ + d12h5mtp c 5-(methylthio)-2,3-dioxopentyl phosphate  (cytosol)

736. atp c+skm c→adp c+h c+skm5p c (SHKK__cytop), EC 2.7.1.71
   skm c Shikimate + atp c ATP C10H12N5O13P3 → adp c ADP C10H12N5O10P2 + h c H+ + skm5p c Shikimate 5-phosphate  (cytosol)
   Genes: NP_217055

737. 2pg c⇌3pg c (PGM__cytop), EC 5.4.2.1, 5.4.2.12, 5.4.2.11
   2pg c D-Glycerate 2-phosphate ⇌ 3pg c 3-Phospho-D-glycerate  (cytosol)
   Genes: NP_216651 or YP_177944 or YP_177731

738. ala D c+gpgl c+phosglcdihexdec c→lpteichoic c (LPTAB1__cytop)
   gpgl c Glycerophosphoglycoglycerolipid + ala D c D-Alanine + phosglcdihexdec_c_Phosphatidylglycerol dihexadecanoyl → lpteichoic c Lipoteichoic acid  (cytosol)

739. 2400.0ala D c+2400.0atp c+2400.0h2o c+2400.0cdpglyc c+d12dg BS c→2400.0amp c+2400.0cmp c+4800.0h c+2400.0ppi c+lipo3 24 BS c (LIPO3S24_BS__cytop)
   2400 cdpglyc c CDPglycerol C12H19N3O13P2 + d12dg BS c Diglucosyl 1 2 diacylglycerol C4636H8672O1500 + 2400 ala D c D-Alanine + 2400 atp c ATP C10H12N5O13P3 + 2400 h2o c H2O H2O → 2400 amp c AMP C10H12N5O7P + 4800 h c H+ + 2400 cmp c CMP C9H12N3O8P + 2400 ppi c Diphosphate + lipo3 24 BS c Lipoteichoic acid n24 linked D alanine substituted C19036H39872N2400O18300P2400  (cytosol)

740. 45.0ala D c+45.0atp c+45.0h2o c+uacgam c+uacmam c+45.0cdpglyc c→45.0amp c+45.0cmp c+91.0h c+45.0ppi c+udp c+ump c+gtca2 45 BS c (TECA2S45__cytop)
   uacmam c UDP-N-acetyl-D-mannosamine + 45 cdpglyc c CDPglycerol C12H19N3O13P2 + uacgam c UDP-N-acetyl-D-glucosamine + 45 ala D c D-Alanine + 45 atp c ATP C10H12N5O13P3 + 45 h2o c H2O H2O → 45 amp c AMP C10H12N5O7P + 91 h c H+ + 45 cmp c CMP C9H12N3O8P + gtca2 45 BS c Glycerol teichoic acid n45 unlinked D ala substituted C286H612N47O328P46 + 45 ppi c Diphosphate + udp c UDP C9H11N2O12P2 + ump c UMP C9H11N2O9P  (cytosol)

741. ala D c+gpgl c+phosglcdioctdec c→lpteichoic c (LPTAB3__cytop)
   phosglcdioctdec_c_Phosphatidylglycerol dioctadecanoyl + gpgl c Glycerophosphoglycoglycerolipid + ala D c D-Alanine → lpteichoic c Lipoteichoic acid  (cytosol)

742. ala D c+gpgl c+phosglcditetdec c→lpteichoic c (LPTAB2__cytop)
   gpgl c Glycerophosphoglycoglycerolipid + ala D c D-Alanine + phosglcditetdec_c_Phosphatidylglycerol ditetradecanoyl → lpteichoic c Lipoteichoic acid  (cytosol)

743. atp c+pro L c+trnapro c→amp c+ppi c+protrna c (PROTRS__cytop), EC 6.1.1.15
   trnapro c TRNA(Pro) + pro L c L-Proline + atp c ATP C10H12N5O13P3 → amp c AMP C10H12N5O7P + protrna c L-Prolyl-tRNA(Pro) + ppi c Diphosphate  (cytosol)

744. atp c+hco3 c+ppcoa c→adp c+h c+mmcoa S c+pi c (PPCOAC__cytop), EC 6.4.1.3
   ppcoa c Propanoyl-CoA + atp c ATP C10H12N5O13P3 + hco3 c Bicarbonate → pi c Phosphate + adp c ADP C10H12N5O10P2 + h c H+ + mmcoa S c (S)-Methylmalonyl-CoA  (cytosol)
   Genes: NP_217797 or NP_215489 or NP_216763 or NP_217018 or NP_218316

745. gdp c+trdrd c→dgdp c+h2o c+trdox c (RNDR2__cytop), EC 1.17.4.1
   gdp c GDP C10H12N5O11P2 + trdrd c Reduced thioredoxin → trdox c Oxidized thioredoxin + dgdp c DGDP C10H12N5O10P2 + h2o c H2O H2O  (cytosol)
   Genes: NP_215084

746. atp c+dgmp c⇌adp c+dgdp c (DGK1__cytop), EC 2.7.4.8, 2.7.4.12, 2.7.4.13
   dgmp c DGMP C10H12N5O7P + atp c ATP C10H12N5O13P3 ⇌ adp c ADP C10H12N5O10P2 + dgdp c DGDP C10H12N5O10P2  (cytosol)
   Genes: NP_215905

747. trdrd c→2.0h c+trdox c (THIH__cytop)
   trdrd c Reduced thioredoxin → 2 h c H+ + trdox c Oxidized thioredoxin  (cytosol)

748. adp c+trdrd c→dadp c+h2o c+trdox c (RNDR1__cytop), EC 1.17.4.1
   adp c ADP C10H12N5O10P2 + trdrd c Reduced thioredoxin → trdox c Oxidized thioredoxin + dadp c DADP C10H12N5O9P2 + h2o c H2O H2O  (cytosol)
   Genes: NP_215084

749. atp c+dadp c⇌adp c+datp c (NDPK8__cytop), EC 2.7.4.6
   dadp c DADP C10H12N5O9P2 + atp c ATP C10H12N5O13P3 ⇌ adp c ADP C10H12N5O10P2 + datp c DATP C10H12N5O12P3  (cytosol)
   Genes: NP_216961

750. atp c+damp c⇌adp c+dadp c (DADK__cytop), EC 2.7.4.3, 2.7.4.11, 2.7.4.13
   damp c DAMP C10H12N5O6P + atp c ATP C10H12N5O13P3 ⇌ adp c ADP C10H12N5O10P2 + dadp c DADP C10H12N5O9P2  (cytosol)
   Genes: NP_215247

751. paps c+trdrd c→2.0h c+pap c+so3 c+trdox c (PAPSR__cytop), EC 1.8.4.8
   paps c 3'-Phosphoadenylyl sulfate + trdrd c Reduced thioredoxin → 2 h c H+ + pap c Adenosine 3',5'-bisphosphate + trdox c Oxidized thioredoxin + so3 c Sulfite  (cytosol)
   Genes: NP_216908

752. trdrd c+elecacceptoxi c→2.0h c+trdox c+elecacceptred c (THIELEC__cytop)
   trdrd c Reduced thioredoxin + elecacceptoxi_c_Oxidized electron acceptor → 2 h c H+ + trdox c Oxidized thioredoxin + elecacceptred_c_Reduced electron acceptor  (cytosol)

753. trdrd c+plrxox c→trdox c+plrxrd c (PLRXR2__cytop)
   plrxox c Plasmoredoxin,oxidized + trdrd c Reduced thioredoxin → plrxrd c Plasmoredoxin,reduced + trdox c Oxidized thioredoxin  (cytosol)

754. adn c+h2o c→ade c+rib D c (ADNUC__cytop), EC 3.2.2.1, 3.2.2.7, 3.2.2.8
   adn c Adenosine + h2o c H2O H2O → ade c Adenine + rib D c D-Ribose  (cytosol)
   Genes: NP_217910

755. g1p c⇌g6p c (PGMT__cytop), EC 5.4.2.8, 5.4.2.5, 5.4.2.2
   g1p c D-Glucose 1-phosphate ⇌ g6p c D-Glucose 6-phosphate  (cytosol)
   Genes: NP_217774 or NP_217825 or NP_217958

756. g6p c→g6p B c (G6PI__cytop), EC 5.3.1.9, 5.1.3.15
   g6p c D-Glucose 6-phosphate → g6p B c Beta D glucose 6 phosphate C6H11O9P  (cytosol)
   Genes: NP_215461

757. g6p c⇌g6p A c (G6PI2_2__cytop)
   g6p c D-Glucose 6-phosphate ⇌ g6p A c Alpha-D-glucose 6 phosphate  (cytosol)

758. g1p c⇌g6p A c (PGCM__cytop), EC 5.4.2.5, 5.4.2.2
   g1p c D-Glucose 1-phosphate ⇌ g6p A c Alpha-D-glucose 6 phosphate  (cytosol)
   Genes: NP_217774 or NP_217825 or NP_217584

759. h2o c+ptth c→pnto R c+cysam c (PNTEH__cytop), EC 3.5.1.92
   ptth c Pantetheine + h2o c H2O H2O → cysam c Cysteamine C2H8NS + pnto R c (R)-Pantothenate  (cytosol)
   Genes: YP_177955

760. atp c+pnto R c→4ppan c+adp c+h c (PNTK__cytop), EC 2.7.1.33
   pnto R c (R)-Pantothenate + atp c ATP C10H12N5O13P3 → adp c ADP C10H12N5O10P2 + h c H+ + 4ppan c D-4'-Phosphopantothenate  (cytosol)
   Genes: NP_218117 or NP_215608

761. p3almacp c⇌h2o c+thexdecenoylacp c (PTDH__cytop)
   p3almacp c (3R)-3hydroxypalmitoyl-[acp] ⇌ thexdecenoylacp_c_Trans hexadecenoyl-[acp] + h2o c H2O H2O  (cytosol)

762. 23dhmp c→h2o c+2o3mpt c (DHAD3__cytop)
   23dhmp c (R)-2,3-Dihydroxy-3-methylpentanoate → h2o c H2O H2O + 2o3mpt c R 2 Oxo 3 methylpentanoate C6H9O3  (cytosol)
   Genes: NP_214703

763. atp c+trnaval c+val L c→amp c+ppi c+valtrna c (VALTRS__cytop), EC 6.1.1.9
   trnaval c TRNA(Val) + val L c L-Valine + atp c ATP C10H12N5O13P3 → amp c AMP C10H12N5O7P + valtrna c L-Valyl-tRNA(Val) + ppi c Diphosphate  (cytosol)
   Genes: NP_216964

764. for c+nadp c←co2 c+nadph c (FDH6r__cytop)
   nadph c Nicotinamide adenine dinucleotide phosphate - reduced + co2 c CO2 CO2 → for c Formate + nadp c Nicotinamide adenine dinucleotide phosphate  (cytosol)
   Genes: NP_215958

765. nadph c+fol c→dhf c+nadp c (FOLR2__cytop), EC 1.5.1.3
   nadph c Nicotinamide adenine dinucleotide phosphate - reduced + fol c Folate → nadp c Nicotinamide adenine dinucleotide phosphate + dhf c 7,8-Dihydrofolate  (cytosol)
   Genes: NP_217279

766. udpg c+crm pf 18 1 18 0 c→h c+udp c+gluside 18 1 18 0 c (UGCG_18_1_18_0_9z__cytop)
   udpg c UDPglucose + crm pf 18 1 18 0 c N-(octadecanoyl)-sphing-4-enine → h c H+ + gluside 18 1 18 0 c N-(octadecanoyl)-1- -glucosyl-sphing-4-enine + udp c UDP C9H11N2O12P2  (cytosol)
   Genes: NP_215053

767. o2 c+2.02mbcoa c→2.0h2o c+2.02mb2coa c (ACOAD20__cytop), EC 1.3.99.2
   2 2mbcoa c 2-Methylbutanoyl-CoA + o2 c O2 O2 → 2 h2o c H2O H2O + 2 2mb2coa c Trans-2-Methylbut-2-enoyl-CoA  (cytosol)
   Genes: NP_215266 or NP_217655 or NP_214645 or NP_214668 or NP_215487 or NP_218021 or NP_218022 or NP_215862 or NP_216449 or NP_214914 or NP_215490 or NP_216195 or NP_217240 or NP_218060 or NP_217305 or NP_218061 or NP_217016 or NP_216450 or NP_217791 or NP_218079

768. 10fthf c+h2o c→for c+h c+thf c (FTHFD__cytop), EC 3.5.1.10
   h2o c H2O H2O + 10fthf c 10-Formyltetrahydrofolate → for c Formate + h c H+ + thf c 5,6,7,8-Tetrahydrofolate  (cytosol)
   Genes: NP_217480

769. h2o c+pppgpp c→8.0h c+pi c+ppgpp c (GDTPR__cytop)
   pppgpp c PppGpp + h2o c H2O H2O → pi c Phosphate + ppgpp c Guanosine 3',5'-bis(diphosphate) + 8 h c H+  (cytosol)
   Genes: NP_215010 or NP_215542

770. h2o c+ppgpp c→gdp c+ppi c (PPGPPDP__cytop), EC 3.1.7.2
   ppgpp c Guanosine 3',5'-bis(diphosphate) + h2o c H2O H2O → gdp c GDP C10H12N5O11P2 + ppi c Diphosphate  (cytosol)
   Genes: NP_217099

771. dhnpt c⇌gcald c+2ahhmp c (DHNPA_1__cytop)
   dhnpt c Dihydroneopterin ⇌ 2ahhmp c 2 Amino 4 hydroxy 6 hydroxymethyl 7 8 dihydropteridine C7H9N5O2 + gcald c Glycolaldehyde  (cytosol)
   Genes: YP_177996

772. air c+atp c+co2 c+h2o c→5aizc c+adp c+2.0h c+pi c (AIRC1__cytop)
   co2 c CO2 CO2 + air c 5-amino-1-(5-phospho-D-ribosyl)imidazole + atp c ATP C10H12N5O13P3 + h2o c H2O H2O → pi c Phosphate + adp c ADP C10H12N5O10P2 + 2 h c H+ + 5aizc c 5-amino-1-(5-phospho-D-ribosyl)imidazole-4-carboxylate  (cytosol)

773. air c+amet c→2mahmp c+dad 5 c+for c+met L c+co c (PPS5__cytop)
   air c 5-amino-1-(5-phospho-D-ribosyl)imidazole + amet c S-Adenosyl-L-methionine → co c Carbon monoxide + for c Formate + 2mahmp c 2-Methyl-4-amino-5-hydroxymethylpyrimidine diphosphate + met L c L-Methionine + dad 5 c 5'-Deoxyadenosine  (cytosol)
   Genes: NP_214937

774. air c+amet c→2mahmp c+dad 2 c+for c+met L c+co c (PPS2__cytop)
   air c 5-amino-1-(5-phospho-D-ribosyl)imidazole + amet c S-Adenosyl-L-methionine → co c Carbon monoxide + for c Formate + 2mahmp c 2-Methyl-4-amino-5-hydroxymethylpyrimidine diphosphate + met L c L-Methionine + dad 2 c Deoxyadenosine  (cytosol)
   Genes: NP_214937

775. atp c+dad 2 c→adp c+damp c+h c (DADNK__cytop), EC 2.7.1.74, 2.7.1.145, 2.7.1.76
   dad 2 c Deoxyadenosine + atp c ATP C10H12N5O13P3 → adp c ADP C10H12N5O10P2 + h c H+ + damp c DAMP C10H12N5O6P  (cytosol)

776. acon C c+h2o c⇌icit c (ACONTb__cytop), EC 4.2.1.3
   acon C c Cis-Aconitate + h2o c H2O H2O ⇌ icit c Isocitrate  (cytosol)
   Genes: NP_215991

777. cit c⇌acon C c+h2o c (ACONTa__cytop), EC 4.2.1.3
   cit c Citrate ⇌ acon C c Cis-Aconitate + h2o c H2O H2O  (cytosol)
   Genes: NP_215991

778. alaala c+h2o c→2.0ala D c (ALAALAD__cytop), EC 3.4.13.22
   alaala c D-Alanyl-D-alanine + h2o c H2O H2O → 2 ala D c D-Alanine  (cytosol)
   Genes: NP_217497

779. sbzcoa c→coa c+dhna c (NPHS__cytop), EC 4.1.3.36
   sbzcoa c O-Succinylbenzoyl-CoA → dhna c 1,4-Dihydroxy-2-naphthoate + coa c Coenzyme A  (cytosol)
   Genes: NP_215988 or NP_215420 or NP_215486 or NP_218033 or NP_217347 or NP_214736 or NP_217555 or NP_218291 or NP_217195 or NP_214970 or NP_215586 or NP_215658 or NP_215062 or NP_215657 or NP_218067

780. atp c+s7p c→adp c+h c+s17bp c (PFK_3__cytop), EC 2.7.1.11
   s7p c Sedoheptulose 7-phosphate + atp c ATP C10H12N5O13P3 → adp c ADP C10H12N5O10P2 + h c H+ + s17bp c Sedoheptulose 1,7-bisphosphate  (cytosol)
   Genes: NP_217526

781. atp c+trnatrp c+trp L c→amp c+ppi c+trptrna c (TRPTRS__cytop), EC 6.1.1.2
   trp L c L-Tryptophan + atp c ATP C10H12N5O13P3 + trnatrp c TRNA(Trp) → amp c AMP C10H12N5O7P + ppi c Diphosphate + trptrna c L-Tryptophanyl-tRNA(Trp)  (cytosol)
   Genes: NP_217853

782. glusemald c⇌h2o c+pyr5carb c (P5CN__cytop)
   glusemald c L-Glutamate 5-semialdehyde ⇌ pyr5carb c Pyrroline-5-carboxylate + h2o c H2O H2O  (cytosol)

783. h2o c+sl2a6o c→26dap LL c+succ c (SDPDS_2__cytop)
   sl2a6o c N-Succinyl-2-L-amino-6-oxoheptanedioate + h2o c H2O H2O → 26dap LL c LL-2,6-Diaminoheptanedioate + succ c Succinate  (cytosol)
   Genes: YP_177955 or YP_177796

784. gln L c+prlp c→aicar c+eig3p c+glu L c+h c (IG3PS__cytop)
   prlp c 5-[(5-phospho-1-deoxyribulos-1-ylamino)methylideneamino]-1-(5-phosphoribosyl)imidazole-4-carboxamide + gln L c L-Glutamine → aicar c 5-Amino-1-(5-Phospho-D-ribosyl)imidazole-4-carboxamide + h c H+ + glu L c L-Glutamate + eig3p c D-erythro-1-(Imidazol-4-yl)glycerol 3-phosphate  (cytosol)

785. eig3p c→h2o c+imacp c (IGPDH__cytop), EC 4.2.1.19
   eig3p c D-erythro-1-(Imidazol-4-yl)glycerol 3-phosphate → imacp c 3-(Imidazol-4-yl)-2-oxopropyl phosphate + h2o c H2O H2O  (cytosol)
   Genes: NP_216117

786. atp c+gln L c+h2o c+xmp c→amp c+glu L c+gmp c+2.0h c+ppi c (GMPS2__cytop), EC 6.3.5.2
   atp c ATP C10H12N5O13P3 + h2o c H2O H2O + xmp c Xanthosine 5'-phosphate + gln L c L-Glutamine → amp c AMP C10H12N5O7P + 2 h c H+ + gmp c GMP C10H12N5O8P + glu L c L-Glutamate + ppi c Diphosphate  (cytosol)
   Genes: NP_217913

787. gln L c+h2o c+prpp c→glu L c+ppi c+pram c (GLUPRT__cytop), EC 2.4.2.14
   prpp c 5-Phospho-alpha-D-ribose 1-diphosphate + h2o c H2O H2O + gln L c L-Glutamine → glu L c L-Glutamate + ppi c Diphosphate + pram c 5-Phospho-beta-D-ribosylamine  (cytosol)
   Genes: NP_215323

788. atp c+gln L c+trnagln c→amp c+glntrna c+ppi c (GLNTRS__cytop), EC 6.1.1.18
   trnagln c TRNA(Gln) + atp c ATP C10H12N5O13P3 + gln L c L-Glutamine → amp c AMP C10H12N5O7P + ppi c Diphosphate + glntrna c L-Glutaminyl-tRNA(Gln)  (cytosol)

789. atp c+gln L c+h2o c+cobya c→adp c+glu L c+pi c+co2dam c (CLGAL__cytop)
   cobya c Cobyrinate + atp c ATP C10H12N5O13P3 + h2o c H2O H2O + gln L c L-Glutamine → pi c Phosphate + adp c ADP C10H12N5O10P2 + co2dam c Cob(II)yrinate a,c diamide + glu L c L-Glutamate  (cytosol)
   Genes: NP_217364

790. 2.0atp c+gln L c+h2o c+hco3 c→2.0adp c+cbp c+glu L c+2.0h c+pi c (CBPS__cytop), EC 6.3.5.5
   2 atp c ATP C10H12N5O13P3 + h2o c H2O H2O + hco3 c Bicarbonate + gln L c L-Glutamine → pi c Phosphate + 2 adp c ADP C10H12N5O10P2 + 2 h c H+ + glu L c L-Glutamate + cbp c Carbamoyl phosphate  (cytosol)

791. atp c+gln L c+h2o c+acbda c→adp c+glu L c+pi c+acb c (ADCYRSE__cytop)
   atp c ATP C10H12N5O13P3 + h2o c H2O H2O + acbda c Adenosyl-cobyrinate a,c-diamide + gln L c L-Glutamine → pi c Phosphate + adp c ADP C10H12N5O10P2 + glu L c L-Glutamate + acb c Adenosyl-cobyrate  (cytosol)
   Genes: YP_177703

792. uacgam c+uagmda c→h c+uaagmda c+udp c (UAGPT3__cytop), EC 2.4.1.227
   uacgam c UDP-N-acetyl-D-glucosamine + uagmda c Undecaprenyl-diphospho-N-acetylmuramoyl-L-alanyl-D-glutamyl-meso-2,6-diaminopimeloyl-D-alanyl-D-alanine → uaagmda c Undecaprenyl-diphospho-N-acetylmuramoyl-(N-acetylglucosamine)-L-ala-D-glu-meso-2,6-diaminopimeloyl-D-ala-D-ala + h c H+ + udp c UDP C9H11N2O12P2  (cytosol)
   Genes: NP_216669

793. uaagmda c→h c+udcpdp c+peptido BS c (PPTGS_BS__cytop)
   uaagmda c Undecaprenyl-diphospho-N-acetylmuramoyl-(N-acetylglucosamine)-L-ala-D-glu-meso-2,6-diaminopimeloyl-D-ala-D-ala → peptido BS c Peptidoglycan subunit of Bacillus subtilis C40H62N8O21 + h c H+ + udcpdp c Undecaprenyl diphosphate  (cytosol)

794. atp c+h2o c+uacgam c+udpamagdapaa c→adp c+ala D c+pi c+udp c+CLP c (PEPGLYCAN__cytop)
   uacgam c UDP-N-acetyl-D-glucosamine + atp c ATP C10H12N5O13P3 + h2o c H2O H2O + udpamagdapaa c UDP-N-acetylmuramoyl-L-alanyl-D-glutamyl-meso-2,6-diaminopimelyl-D-alanyl-D-alanine → pi c Phosphate + adp c ADP C10H12N5O10P2 + ala D c D-Alanine + CLP_c_Cross-linked peptidoglycan + udp c UDP C9H11N2O12P2  (cytosol)
   Genes: NP_216669

795. CLP c+teichoic c→CELLWALL c (CELLWALL__cytop)
   CLP_c_Cross-linked peptidoglycan + teichoic_c_Teichoic acid → CELLWALL_c_Cell wall  (cytosol)

796. 2400.0uacgam c+2400.0cdpglyc c+d12dg BS c→2400.0cmp c+4800.0h c+2400.0udp c+lipo2 24 BS c (LIPO2S24_BS__cytop)
   2400 cdpglyc c CDPglycerol C12H19N3O13P2 + d12dg BS c Diglucosyl 1 2 diacylglycerol C4636H8672O1500 + 2400 uacgam c UDP-N-acetyl-D-glucosamine → 4800 h c H+ + 2400 cmp c CMP C9H12N3O8P + 2400 udp c UDP C9H11N2O12P2 + lipo2 24 BS c Lipoteichoic acid n24 linked N acetyl D glucosamine C31036H54272N2400O25500P2400  (cytosol)

797. uacgam c⇌uacgala c (UAG4E__cytop), EC 5.1.3.2, 5.1.3.7
   uacgam c UDP-N-acetyl-D-glucosamine ⇌ uacgala_c_UDP N acetyl D galactosamine C17H25N3O17P2  (cytosol)
   Genes: NP_215015 or YP_177737 or NP_215622 or YP_178015 or NP_214626 or NP_216027

798. uacgam c+pail pf 18 0 18 1 c→h c+udp c+acgpail pf 18 0 18 1 c (PIACGT_18_0_18_1__cytop)
   uacgam c UDP-N-acetyl-D-glucosamine + pail pf 18 0 18 1 c Phosphatidyl inositol(plasmodium,C18:0,C18:1) → h c H+ + acgpail pf 18 0 18 1 c N-Acetyl-D-glucosaminyl phosphatidyl inositol(plasmodium,C18:0,C18:1) + udp c UDP C9H11N2O12P2  (cytosol)
   Genes: NP_217548

799. uacgam c+udcpp c→ump c+unaga c (ACGAMT__cytop)
   udcpp c Undecaprenyl phosphate + uacgam c UDP-N-acetyl-D-glucosamine → unaga c Undecaprenyl diphospho N-acetyl-glucosamine + ump c UMP C9H11N2O9P  (cytosol)

800. uacgam c+uacmam c+45.0cdpglyc c→45.0cmp c+46.0h c+udp c+ump c+gtca1 45 BS c (TECA1S45__cytop)
   uacmam c UDP-N-acetyl-D-mannosamine + 45 cdpglyc c CDPglycerol C12H19N3O13P2 + uacgam c UDP-N-acetyl-D-glucosamine → 46 h c H+ + 45 cmp c CMP C9H12N3O8P + gtca1 45 BS c Glycerol teichoic acid n45 unlinked unsubstituted C151H297N2O238P46 + udp c UDP C9H11N2O12P2 + ump c UMP C9H11N2O9P  (cytosol)

801. h2o c+uacgam c+uacmam c+45.0udpg c+45.0cdpglyc c→45.0cmp c+91.0h c+46.0udp c+ump c+gtca3 45 BS c (TECA3S45__cytop)
   uacmam c UDP-N-acetyl-D-mannosamine + 45 cdpglyc c CDPglycerol C12H19N3O13P2 + uacgam c UDP-N-acetyl-D-glucosamine + 45 udpg c UDPglucose + h2o c H2O H2O → 91 h c H+ + 45 cmp c CMP C9H12N3O8P + gtca3 45 BS c Glycerol teichoic acid n45 unlinked glucose substituted C421H749N2O464P46 + 46 udp c UDP C9H11N2O12P2 + ump c UMP C9H11N2O9P  (cytosol)

802. 2400.0udpg c+2400.0cdpglyc c+d12dg BS c→2400.0cmp c+4800.0h c+2400.0udp c+lipo1 24 BS c (LIPO1S24_BS__cytop)
   2400 cdpglyc c CDPglycerol C12H19N3O13P2 + d12dg BS c Diglucosyl 1 2 diacylglycerol C4636H8672O1500 + 2400 udpg c UDPglucose → 4800 h c H+ + lipo1 24 BS c Lipoteichoic acid n24 linked glucose substituted C26236H47072O25500P2400 + 2400 cmp c CMP C9H12N3O8P + 2400 udp c UDP C9H11N2O12P2  (cytosol)

803. udpg c⇌udpgal c (UDPG4E__cytop), EC 5.1.3.2
   udpg c UDPglucose ⇌ udpgal c UDPgalactose  (cytosol)
   Genes: NP_215015 or YP_177737 or YP_178015 or NP_214626 or NP_216027

804. amet c+dtbt c+ssc c→btn c+dad 5 c+met L c+unsc c (BTS4E__cytop)
   ssc_c_Sulfurated [sulfur carrier] + dtbt c Dethiobiotin + amet c S-Adenosyl-L-methionine → btn c Biotin + met L c L-Methionine + unsc_c_Unsulfurated [sulfur carrier] + dad 5 c 5'-Deoxyadenosine  (cytosol)
   Genes: NP_216105

805. h2o c+rhcys c→hcys L c+rib D c (RHCYS__cytop), EC 4.4.1.21
   rhcys c S-Ribosyl-L-homocysteine + h2o c H2O H2O → hcys L c L-Homocysteine + rib D c D-Ribose  (cytosol)

806. 2.0amet c+uppg3 c→2.0ahcys c+2.0h c+shcl c (UPP3MT_2__cytop), EC 2.1.1.107
   uppg3 c Uroporphyrinogen III + 2 amet c S-Adenosyl-L-methionine → 2 ahcys c S-Adenosyl-L-homocysteine + 2 h c H+ + shcl c Dihydrosirohydrochlorin C42H40N4O16  (cytosol)
   Genes: NP_216587

807. amet c+copre4 c→ahcys c+codscl5a c (CODSCL4MT_1__cytop)
   amet c S-Adenosyl-L-methionine + copre4 c Cobalt-precorrin 4 → ahcys c S-Adenosyl-L-homocysteine + codscl5a c Cobalt-precorrin-5a  (cytosol)
   Genes: NP_216587

808. 2.05aop c→h c+2.0h2o c+ppbng c (PPBNGS__cytop), EC 4.2.1.24
   2 5aop c 5-Amino-4-oxopentanoate → h c H+ + ppbng c Porphobilinogen + 2 h2o c H2O H2O  (cytosol)
   Genes: NP_215026

809. h2o c+4.0ppbng c→hmbil c+4.0nh4 c (HMBS__cytop), EC 4.3.1.8, 2.5.1.61
   4 ppbng c Porphobilinogen + h2o c H2O H2O → hmbil c Hydroxymethylbilane + 4 nh4 c Ammonium  (cytosol)
   Genes: NP_215024

810. cbpcr8x c→7.0h c+cobya c (CPC8MM_2__cytop)
   cbpcr8x c Cobalt-precorrin-8x → 7 h c H+ + cobya c Cobyrinate  (cytosol)
   Genes: NP_216581

811. ser L m+thf m⇌gly m+h2o m+mlthf m (GHMT2rm__cytop), EC 2.1.2.1
   ser L m L-Serine + thf m 5,6,7,8-Tetrahydrofolate ⇌ gly m Glycine + mlthf m 5,10-Methylenetetrahydrofolate + h2o m H2O H2O  (mitochondria)
   Genes: YP_177787 or NP_214584

812. gly m+nad m+thf m→co2 m+mlthf m+nadh m+nh4 m (GLYCLm__cytop), EC 1.8.1.4, 1.4.4.2, 2.1.2.10
   gly m Glycine + thf m 5,6,7,8-Tetrahydrofolate + nad m Nicotinamide adenine dinucleotide → mlthf m 5,10-Methylenetetrahydrofolate + nh4 m Ammonium + co2 m CO2 CO2 + nadh m Nicotinamide adenine dinucleotide - reduced  (mitochondria)

813. h m+nadh m+o2 m+2ommbl m→h2o m+nad m+2omhmbl m (OMMBLHXxm__cytop)
   2ommbl m 2-Octaprenyl-3-methyl-6-methoxy- 1,4-benzoquinol + o2 m O2 O2 + h m H+ + nadh m Nicotinamide adenine dinucleotide - reduced → h2o m H2O H2O + nad m Nicotinamide adenine dinucleotide + 2omhmbl m 2-Octaprenyl-3-methyl-5-hydroxy-6-methoxy-1,4-benzoquinol  (mitochondria)

814. 4mop m+coa m+nad m⇌co2 m+nadh m+ivcoa m (OIVD1m__cytop), EC 1.2.1.25
   4mop m 4-Methyl-2-oxopentanoate + coa m Coenzyme A + nad m Nicotinamide adenine dinucleotide ⇌ ivcoa m Isovaleryl-CoA + co2 m CO2 CO2 + nadh m Nicotinamide adenine dinucleotide - reduced  (mitochondria)

815. 5.0h m+3.0nadh m+no2 m→2.0h2o m+3.0nad m+nh4 m (NTRIR2xm__cytop)
   no2 m Nitrite + 5 h m H+ + 3 nadh m Nicotinamide adenine dinucleotide - reduced → nh4 m Ammonium + 2 h2o m H2O H2O + 3 nad m Nicotinamide adenine dinucleotide  (mitochondria)
   Genes: NP_217622

816. 3mop m+coa m+nad m⇌co2 m+nadh m+2mbcoa m (OIVD3m__cytop), EC 1.2.1.25
   coa m Coenzyme A + nad m Nicotinamide adenine dinucleotide + 3mop m (S)-3-Methyl-2-oxopentanoate ⇌ 2mbcoa m 2-Methylbutanoyl-CoA + co2 m CO2 CO2 + nadh m Nicotinamide adenine dinucleotide - reduced  (mitochondria)

817. h m+nadh m+o2 m+2oph m→h2o m+nad m+2ohph m (OPHHXxm__cytop)
   o2 m O2 O2 + 2oph m 2-Octaprenylphenol + h m H+ + nadh m Nicotinamide adenine dinucleotide - reduced → 2ohph m 2-Octaprenyl-6-hydroxyphenol + h2o m H2O H2O + nad m Nicotinamide adenine dinucleotide  (mitochondria)

818. 3mob m+coa m+nad m⇌co2 m+nadh m+ibcoa m (OIVD2m__cytop), EC 1.2.1.25
   coa m Coenzyme A + 3mob m 3-Methyl-2-oxobutanoate + nad m Nicotinamide adenine dinucleotide ⇌ co2 m CO2 CO2 + nadh m Nicotinamide adenine dinucleotide - reduced + ibcoa m Isobutyryl-CoA  (mitochondria)

819. coa m+nad m+pyr m→accoa m+co2 m+nadh m (PDHm__cytop), EC 1.2.4.1, 1.2.1.51, 1.8.1.4, 2.3.1.12
   pyr m Pyruvate + coa m Coenzyme A + nad m Nicotinamide adenine dinucleotide → accoa m Acetyl-CoA + co2 m CO2 CO2 + nadh m Nicotinamide adenine dinucleotide - reduced  (mitochondria)

820. akg m+coa m+nad m→co2 m+nadh m+succoa m (AKGDm__cytop), EC 2.3.1.61, 1.2.4.2, 1.2.1.52, 1.8.1.4
   coa m Coenzyme A + nad m Nicotinamide adenine dinucleotide + akg m 2-Oxoglutarate → succoa m Succinyl-CoA + co2 m CO2 CO2 + nadh m Nicotinamide adenine dinucleotide - reduced  (mitochondria)

821. coa m+gtp m+succ m⇌gdp m+pi m+succoa m (SUCOAS1m__cytop), EC 6.2.1.4
   succ m Succinate + coa m Coenzyme A + gtp m GTP C10H12N5O14P3 ⇌ succoa m Succinyl-CoA + pi m Phosphate + gdp m GDP C10H12N5O11P2  (mitochondria)

822. atp m+coa m+succ m⇌adp m+pi m+succoa m (SUCOASm__cytop), EC 6.2.1.5
   succ m Succinate + coa m Coenzyme A + atp m ATP C10H12N5O13P3 ⇌ succoa m Succinyl-CoA + adp m ADP C10H12N5O10P2 + pi m Phosphate  (mitochondria)

823. gsn c+h2o c→gua c+rib D c (GNNUC__cytop), EC 3.2.2.1, 3.2.2.8
   h2o c H2O H2O + gsn c Guanosine → gua c Guanine + rib D c D-Ribose  (cytosol)
   Genes: NP_217910

824. 4abz c+2ahhmd c→dhpt c+ppi c (FOLD3__cytop), EC 2.5.1.15
   4abz c 4-Aminobenzoate + 2ahhmd c 2 Amino 4 hydroxy 6 hydroxymethyl 7 8 dihydropteridine diphosphate C7H8N5O8P2 → dhpt c Dihydropteroate + ppi c Diphosphate  (cytosol)
   Genes: NP_215723 or YP_177997

825. h2o c+tmp c→h c+pppi c (TMPHi__cytop)
   tmp c Trimetaphosphate P3O9 + h2o c H2O H2O → h c H+ + pppi c Inorganic triphosphate  (cytosol)

826. h2o c+pppi c→h c+pi c+ppi c (PPA2__cytop), EC 3.6.1.25
   pppi c Inorganic triphosphate + h2o c H2O H2O → pi c Phosphate + h c H+ + ppi c Diphosphate  (cytosol)

827. h2o c+cadprib c→adprib c (cADPR__cytop)
   cadprib c Cyclic adenosine diphosphate ribose(cADPR) + h2o c H2O H2O → adprib c ADPribose C15H21N5O14P2  (cytosol)

828. pe pf 18 1 18 2 r+m4gacpail pf 18 0 18 1 16 0 r→dag pf 18 1 18 2 r+mem3gacpail pf 18 0 18 1 16 0 r (H4ET4er_18_1_18_2__cytop)
   m4gacpail pf 18 0 18 1 16 0 r Tetramannosyl-glucosaminyl-acylphosphatidyl inositol(plasmodium,C18:0,C18:1,C16:0) + pe pf 18 1 18 2 r Phosphatidyl ethanolamine(plasmodium,C18:1,C18:2) → dag pf 18 1 18 2 r Diacylglycerol(plasmodium,C18:1,C18:2) + mem3gacpail pf 18 0 18 1 16 0 r Mannosyl,phosphoethanolaminyl,trimannosyl-glucosaminyl-acylphosphatidyl inositol(plasmodium,C18:0,C18:1,C16:0)  (endoplasmic reticulum)

829. h m+3ophb m→co2 m+2oph m (OPHBDCm__cytop)
   h m H+ + 3ophb m 3-Octaprenyl-4-hydroxybenzoate → 2oph m 2-Octaprenylphenol + co2 m CO2 CO2  (mitochondria)

830. h m+nadph m+o2 m+2oph m→h2o m+nadp m+2ohph m (OPHHXym__cytop)
   o2 m O2 O2 + 2oph m 2-Octaprenylphenol + nadph m Nicotinamide adenine dinucleotide phosphate - reduced + h m H+ → 2ohph m 2-Octaprenyl-6-hydroxyphenol + h2o m H2O H2O + nadp m Nicotinamide adenine dinucleotide phosphate  (mitochondria)

831. icit m+nadp m⇌akg m+co2 m+nadph m (ICDHym__cytop), EC 1.1.1.42
   icit m Isocitrate + nadp m Nicotinamide adenine dinucleotide phosphate ⇌ nadph m Nicotinamide adenine dinucleotide phosphate - reduced + akg m 2-Oxoglutarate + co2 m CO2 CO2  (mitochondria)
   Genes: NP_217856

832. h m+nadph m+trdox m→nadp m+trdrd m (TRDRm__cytop), EC 1.6.4.5, 1.8.1.9
   nadph m Nicotinamide adenine dinucleotide phosphate - reduced + trdox m Oxidized thioredoxin + h m H+ → trdrd m Reduced thioredoxin + nadp m Nicotinamide adenine dinucleotide phosphate  (mitochondria)

833. h m+nadph m+o2 m+2ommbl m→h2o m+nadp m+2omhmbl m (OMMBLHXym__cytop)
   2ommbl m 2-Octaprenyl-3-methyl-6-methoxy- 1,4-benzoquinol + o2 m O2 O2 + nadph m Nicotinamide adenine dinucleotide phosphate - reduced + h m H+ → h2o m H2O H2O + 2omhmbl m 2-Octaprenyl-3-methyl-5-hydroxy-6-methoxy-1,4-benzoquinol + nadp m Nicotinamide adenine dinucleotide phosphate  (mitochondria)

834. dtbt c+2.0s c→btn c+h c+h2s c (BTS_1__cytop), EC 2.8.1.6
   dtbt c Dethiobiotin + 2 s c Sulfur → h c H+ + btn c Biotin + h2s c Hydrogen sulfide  (cytosol)
   Genes: NP_216105

835. prfp c⇌prlp c (PRMICI__cytop), EC 5.3.1.16
   prfp c 1-(5-Phosphoribosyl)-5-[(5-phosphoribosylamino)methylideneamino]imidazole-4-carboxamide ⇌ prlp c 5-[(5-phospho-1-deoxyribulos-1-ylamino)methylideneamino]-1-(5-phosphoribosyl)imidazole-4-carboxamide  (cytosol)
   Genes: NP_216119

836. cyan c+mercppyr c→h c+pyr c+tcynt c (MCPST__cytop), EC 2.8.1.2
   cyan c Hydrogen cyanide + mercppyr c Mercaptopyruvate → h c H+ + tcynt c Thiocyanate + pyr c Pyruvate  (cytosol)
   Genes: NP_215330 or NP_217633 or NP_217800 or NP_216807

837. hmbil h→h2o h+uppg1 h (UPP1S__cytop)
   hmbil h Hydroxymethylbilane → uppg1 h Uroporphyrinogen I + h2o h H2O H2O  (chloroplast)

838. 4.0h h+uppg1 h→4.0co2 h+cpppg1 h (UPPDC2_1__cytop), EC 4.1.1.37
   4 h h H+ + uppg1 h Uroporphyrinogen I → cpppg1 h Coproporphyrinogen I + 4 co2 h CO2 CO2  (chloroplast)
   Genes: NP_217194

839. h2o c+lacgth c→gthrd c+2.0h c+lac D c (SLGH__cytop)
   lacgth c S-lactoyl-glutathione + h2o c H2O H2O → 2 h c H+ + lac D c D-Lactate + gthrd c Reduced glutathione  (cytosol)
   Genes: NP_216776 or NP_217097

840. man1p c⇌man6p c (PMANM__cytop), EC 5.4.2.8
   man1p c D-Mannose 1-phosphate ⇌ man6p c D-Mannose 6-phosphate  (cytosol)
   Genes: NP_217825 or NP_217584

841. gtp c+3.0h2o c→for c+2.0h c+ppi c+25dhpp c (GTPCII__cytop)
   3 h2o c H2O H2O + gtp c GTP C10H12N5O14P3 → for c Formate + 2 h c H+ + ppi c Diphosphate + 25dhpp c 2 5 Diamino 6 hydroxy 4 5 phosphoribosylamino pyrimidine C9H14N5O8P  (cytosol)
   Genes: YP_177851 or NP_215931

842. g3pg c+h2o c→glyc c+glyc3p c+h c (GPDDA4__cytop), EC 3.1.4.46
   h2o c H2O H2O + g3pg c Glycerophosphoglycerol → h c H+ + glyc c Glycerol + glyc3p c Glycerol 3-phosphate  (cytosol)
   Genes: NP_214831

843. h2o c+mi1p D c→inost c+pi c (MI1PP__cytop), EC 3.1.3.25
   h2o c H2O H2O + mi1p D c 1D-myo-Inositol 1-phosphate → pi c Phosphate + inost c Myo-Inositol  (cytosol)
   Genes: NP_216120

844. atp c+ptcys c→4ppcys c+adp c (APCPT_1__cytop)
   ptcys c N-Pantothenoylcysteine + atp c ATP C10H12N5O13P3 → adp c ADP C10H12N5O10P2 + 4ppcys c N-((R)-4-Phosphopantothenoyl)-L-cysteine  (cytosol)
   Genes: NP_218117

845. acgal6p c→tag6p D c (ACGAL6PI__cytop)
   acgal6p c N Acetyl D galactosamine 6 phosphate C8H16NO9P → tag6p D c D-Tagatose 6-phosphate  (cytosol)

846. atp c+tag6p D c→adp c+h c+tagdp D c (PFK_2__cytop), EC 2.7.1.11, 2.7.1.144, 2.7.1.56
   atp c ATP C10H12N5O13P3 + tag6p D c D-Tagatose 6-phosphate → adp c ADP C10H12N5O10P2 + h c H+ + tagdp D c D-Tagatose 1,6-biphosphate  (cytosol)
   Genes: NP_217526 or NP_216545

847. atp c+f1p c→adp c+fdp c+h c (FRUK__cytop), EC 2.7.1.56
   f1p c D-Fructose 1-phosphate + atp c ATP C10H12N5O13P3 → adp c ADP C10H12N5O10P2 + h c H+ + fdp c D-Fructose 1,6-bisphosphate  (cytosol)
   Genes: NP_216545

848. h2o c+isomal c→2.0glc D c (MLTG7__cytop), EC 3.2.1.10
   isomal c Isomaltose C12H22O11 + h2o c H2O H2O → 2 glc D c D-Glucose  (cytosol)
   Genes: NP_216987 or NP_214640

849. pe pf 16 0 18 1 r+m4gacpail pf 18 0 18 1 16 0 r→dag pf 16 0 18 1 r+mem3gacpail pf 18 0 18 1 16 0 r (H4ET4er_16_0_18_1__cytop)
   pe pf 16 0 18 1 r Phosphatidyl ethanolamine(plasmodium,C16:0,C18:1) + m4gacpail pf 18 0 18 1 16 0 r Tetramannosyl-glucosaminyl-acylphosphatidyl inositol(plasmodium,C18:0,C18:1,C16:0) → dag pf 16 0 18 1 r Diacylglycerol(plasmodium,C16:0,C18:1) + mem3gacpail pf 18 0 18 1 16 0 r Mannosyl,phosphoethanolaminyl,trimannosyl-glucosaminyl-acylphosphatidyl inositol(plasmodium,C18:0,C18:1,C16:0)  (endoplasmic reticulum)

850. h2o c+pgpdioctdec c→h c+pi c+phosglcdioctdec c (PGOGO__cytop)
   pgpdioctdec_c_Phosphatidylglycerophosphate dioctadecanoyl + h2o c H2O H2O → pi c Phosphate + phosglcdioctdec_c_Phosphatidylglycerol dioctadecanoyl + h c H+  (cytosol)

851. digludstgl c+phosglcdioctdec c⇌gpgl c+mglucsyldstgl c (PGOHDGM__cytop)
   phosglcdioctdec_c_Phosphatidylglycerol dioctadecanoyl + digludstgl_c_Diglucosyl-1,2 distearoylglycerol ⇌ gpgl c Glycerophosphoglycoglycerolipid + mglucsyldstgl_c_Monoglucosyl-1,2 distearoylglycerol  (cytosol)

852. dgludpalmgl c+phosglcdihexdec c⇌gpgl c+mglucsyldpalmgl c (PGHDGM__cytop)
   dgludpalmgl_c_Diglucosyl-1,2 dipalmitoylglycerol + phosglcdihexdec_c_Phosphatidylglycerol dihexadecanoyl ⇌ gpgl c Glycerophosphoglycoglycerolipid + mglucsyldpalmgl_c_Monoglucosyl-1,2 dipalmitoylglycerol  (cytosol)

853. dgludmygl c+phosglcditetdec c⇌gpgl c+mglucsyldmygl c (PGMHDGM__cytop)
   phosglcditetdec_c_Phosphatidylglycerol ditetradecanoyl + dgludmygl_c_Diglucosyl-1,2 dimyristoylglycerol ⇌ gpgl c Glycerophosphoglycoglycerolipid + mglucsyldmygl_c_Monoglucosyl-1,2 dimyristoylglycerol  (cytosol)

854. adocbi c+atp c→adocbip c+adp c+h c (ADOCBIK__cytop), EC 2.7.1.156
   adocbi c Adenosyl cobinamide + atp c ATP C10H12N5O13P3 → adp c ADP C10H12N5O10P2 + h c H+ + adocbip c Adenosyl cobinamide phosphate  (cytosol)
   Genes: NP_214768

855. h2o c+mi14p c→pi c+mi4p D c (MI14PP__cytop), EC 3.1.3.57
   mi14p c 1D-myo-Inositol 1,4-bisphosphate + h2o c H2O H2O → pi c Phosphate + mi4p D c 1D-myo-Inositol 4-phosphate  (cytosol)

856. h2o c+mi4p D c→inost c+pi c (MI4PP__cytop), EC 3.1.3.25
   mi4p D c 1D-myo-Inositol 4-phosphate + h2o c H2O H2O → pi c Phosphate + inost c Myo-Inositol  (cytosol)